Reactions with no subsystem in Saccharomyces cerevisiae S288C (part 83 of 154)
Subsystem of pcYeast (hongzhonglu/Unified_Yeast_GEMs_Database), a genome-scale metabolic model of Saccharomyces cerevisiae S288C. It holds 16594 reactions and 677 genes.

11145. biosynthesis of YKL132C Peptide (YKL132C_translation)
   1901 H2O + 1039 ATP + 862 GTP + 6 Ala-tRNA(GCA) + 4 Ala-tRNA(GCC) + 4 Ala-tRNA(GCG) + 7 Ala-tRNA(GCU) + 5 Arg-tRNA(AGA) + 2 Arg-tRNA(CGU) + 9 Asn-tRNA(AAC) + 15 Asn-tRNA(AAU) + 7 Asp-tRNA(GAC) + 15 Asp-tRNA(GAU) + 13 Gln-tRNA(CAA) + 5 Gln-tRNA(CAG) + 18 Glu-tRNA(GAA) + 6 Glu-tRNA(GAG) + 2 Gly-tRNA(GGC) + 4 Gly-tRNA(GGG) + 7 Gly-tRNA(GGU) + 4 His-tRNA(CAC) + 5 His-tRNA(CAU) + 15 Ile-tRNA(AUA) + 8 Ile-tRNA(AUC) + 13 Ile-tRNA(AUU) + 9 Leu-tRNA(CUA) + 3 Leu-tRNA(CUC) + 3 Leu-tRNA(CUG) + 7 Leu-tRNA(CUU) + 17 Leu-tRNA(UUA) + 15 Leu-tRNA(UUG) + 12 Lys-tRNA(AAA) + 11 Lys-tRNA(AAG) + Met1-tRNA(AUG1) + 2 Met2-tRNA(AUG) + 2 Phe-tRNA(UUC) + 10 Phe-tRNA(UUU) + 6 Pro-tRNA(CCA) + 2 Pro-tRNA(CCC) + 4 Pro-tRNA(CCU) + 5 Ser-tRNA(AGC) + 4 Ser-tRNA(UCA) + 6 Ser-tRNA(UCC) + 10 Ser-tRNA(UCU) + 11 Thr-tRNA(ACA) + 3 Thr-tRNA(ACC) + 9 Thr-tRNA(ACU) + 5 Trp-tRNA(UGG) + 5 Tyr-tRNA(UAC) + 7 Tyr-tRNA(UAU) + 7 Val-tRNA(GUA) + 4 Val-tRNA(GUC) + 7 Val-tRNA(GUG) + 10 Val-tRNA(GUU) + 6 Arg-tRNA(AGG) + 3 Arg-tRNA(CGC) + 3 Arg-tRNA(CGG) + 8 Cys-tRNA(UGC) + 6 Cys-tRNA(UGU) + 9 Gly-tRNA(GGA) + 5 Pro-tRNA(CCG) + 10 Ser-tRNA(AGU) + 6 Thr-tRNA(ACG) + 3 Arg-tRNA(CGA) => 1901 H+ + 1901 phosphate + 1039 ADP + 862 GDP + 12 tRNA(AAA) + 9 tRNA(AAC) + 11 tRNA(AAG) + 15 tRNA(AAU) + 11 tRNA(ACA) + 3 tRNA(ACC) + 9 tRNA(ACU) + 5 tRNA(AGA) + 5 tRNA(AGC) + 15 tRNA(AUA) + 8 tRNA(AUC) + 2 tRNA(AUG) + tRNA(AUG1) + 13 tRNA(AUU) + 13 tRNA(CAA) + 4 tRNA(CAC) + 5 tRNA(CAG) + 5 tRNA(CAU) + 6 tRNA(CCA) + 2 tRNA(CCC) + 4 tRNA(CCU) + 2 tRNA(CGU) + 9 tRNA(CUA) + 3 tRNA(CUC) + 3 tRNA(CUG) + 7 tRNA(CUU) + 18 tRNA(GAA) + 7 tRNA(GAC) + 6 tRNA(GAG) + 15 tRNA(GAU) + 6 tRNA(GCA) + 4 tRNA(GCC) + 4 tRNA(GCG) + 7 tRNA(GCU) + 2 tRNA(GGC) + 4 tRNA(GGG) + 7 tRNA(GGU) + 7 tRNA(GUA) + 4 tRNA(GUC) + 7 tRNA(GUG) + 10 tRNA(GUU) + 5 tRNA(UAC) + 7 tRNA(UAU) + 4 tRNA(UCA) + 6 tRNA(UCC) + 10 tRNA(UCU) + 5 tRNA(UGG) + 17 tRNA(UUA) + 2 tRNA(UUC) + 15 tRNA(UUG) + 10 tRNA(UUU) + 6 tRNA(ACG) + 6 tRNA(AGG) + 10 tRNA(AGU) + 5 tRNA(CCG) + 3 tRNA(CGC) + 3 tRNA(CGG) + 9 tRNA(GGA) + 8 tRNA(UGC) + 6 tRNA(UGU) + 3 tRNA(CGA) + YKL132C_peptide  (cytoplasm)
   Genes: Ribosome

11146. YKL132C folding (YKL132C_folding_cytoplasm)
   YKL132C_peptide => YKL132C_folding  (cytoplasm)

11147. YKL132C Misfolding (YKL132C_misfolding_cytoplasm)
   YKL132C_folding => YKL132C_misfolding  (cytoplasm)

11148. YKL132C refolding (YKL132C_refolding_cytoplasm)
   YKL132C_misfolding => YKL132C_folding  (cytoplasm)

11149. YKL132C complex formation from its foldings (YKL132C_complex_formation_cytoplasm)
   YKL132C_folding => YKL132C_complex  (cytoplasm)

11150. YKL132C complex degradation_cytoplasm (YKL132C_complex_degradation_cytoplasm)
   YKL132C_complex => YKL132C_subunit  (cytoplasm)

11151. degradation of YKL132C Peptide (YKL132C_subunit_degradation)
   559 H2O + 559 ATP + YKL132C_subunit => 559 H+ + 559 phosphate + 24 L-glutamate + 3 L-methionine + 21 L-alanine + 18 L-glutamine + 559 ADP + 22 L-aspartate + 22 L-glycine + 22 L-arginine + 24 L-asparagine + 35 L-serine + 14 L-cysteine + 9 L-histidine + 36 L-isoleucine + 17 L-proline + 29 L-threonine + 5 L-tryptophan + 12 L-tyrosine + 54 L-leucine + 23 L-lysine + 12 L-phenylalanine + 28 L-valine  (cytoplasm)
   Genes: Proteasome

11152. YKL132C Misfolding degradation (YKL132C_degradation_misfolding_cytoplasm)
   YKL132C_misfolding => YKL132C_subunit  (cytoplasm)

11153. biosynthesis of YKL140W Peptide (YKL140W_translation)
   2627 H2O + 1529 ATP + 1098 GTP + 7 Ala-tRNA(GCA) + 7 Ala-tRNA(GCC) + 3 Ala-tRNA(GCG) + 11 Ala-tRNA(GCU) + 14 Arg-tRNA(AGA) + Arg-tRNA(CGU) + 16 Asn-tRNA(AAC) + 21 Asn-tRNA(AAU) + 11 Asp-tRNA(GAC) + 26 Asp-tRNA(GAU) + 12 Gln-tRNA(CAA) + 4 Gln-tRNA(CAG) + 19 Glu-tRNA(GAA) + 7 Glu-tRNA(GAG) + 5 Gly-tRNA(GGC) + Gly-tRNA(GGG) + 7 Gly-tRNA(GGU) + 8 His-tRNA(CAC) + 11 His-tRNA(CAU) + 13 Ile-tRNA(AUA) + 12 Ile-tRNA(AUC) + 23 Ile-tRNA(AUU) + 7 Leu-tRNA(CUA) + Leu-tRNA(CUC) + 6 Leu-tRNA(CUG) + 8 Leu-tRNA(CUU) + 18 Leu-tRNA(UUA) + 15 Leu-tRNA(UUG) + 22 Lys-tRNA(AAA) + 11 Lys-tRNA(AAG) + Met1-tRNA(AUG1) + 10 Met2-tRNA(AUG) + 12 Phe-tRNA(UUC) + 22 Phe-tRNA(UUU) + 12 Pro-tRNA(CCA) + 5 Pro-tRNA(CCC) + 4 Pro-tRNA(CCU) + 2 Ser-tRNA(AGC) + 13 Ser-tRNA(UCA) + 7 Ser-tRNA(UCC) + 7 Ser-tRNA(UCG) + 14 Ser-tRNA(UCU) + 9 Thr-tRNA(ACA) + 4 Thr-tRNA(ACC) + 12 Thr-tRNA(ACU) + 9 Trp-tRNA(UGG) + 7 Tyr-tRNA(UAC) + 8 Tyr-tRNA(UAU) + 6 Val-tRNA(GUA) + 13 Val-tRNA(GUC) + 6 Val-tRNA(GUG) + 7 Val-tRNA(GUU) + 5 Arg-tRNA(AGG) + Arg-tRNA(CGG) + 2 Cys-tRNA(UGC) + 4 Cys-tRNA(UGU) + 2 Gly-tRNA(GGA) + 4 Pro-tRNA(CCG) + 6 Ser-tRNA(AGU) + 4 Thr-tRNA(ACG) + 3 Arg-tRNA(CGA) => 2627 H+ + 2627 phosphate + 1529 ADP + 1098 GDP + 22 tRNA(AAA) + 16 tRNA(AAC) + 11 tRNA(AAG) + 21 tRNA(AAU) + 9 tRNA(ACA) + 4 tRNA(ACC) + 12 tRNA(ACU) + 14 tRNA(AGA) + 2 tRNA(AGC) + 13 tRNA(AUA) + 12 tRNA(AUC) + 10 tRNA(AUG) + tRNA(AUG1) + 23 tRNA(AUU) + 12 tRNA(CAA) + 8 tRNA(CAC) + 4 tRNA(CAG) + 11 tRNA(CAU) + 12 tRNA(CCA) + 5 tRNA(CCC) + 4 tRNA(CCU) + tRNA(CGU) + 7 tRNA(CUA) + tRNA(CUC) + 6 tRNA(CUG) + 8 tRNA(CUU) + 19 tRNA(GAA) + 11 tRNA(GAC) + 7 tRNA(GAG) + 26 tRNA(GAU) + 7 tRNA(GCA) + 7 tRNA(GCC) + 3 tRNA(GCG) + 11 tRNA(GCU) + 5 tRNA(GGC) + tRNA(GGG) + 7 tRNA(GGU) + 6 tRNA(GUA) + 13 tRNA(GUC) + 6 tRNA(GUG) + 7 tRNA(GUU) + 7 tRNA(UAC) + 8 tRNA(UAU) + 13 tRNA(UCA) + 7 tRNA(UCC) + 7 tRNA(UCG) + 14 tRNA(UCU) + 9 tRNA(UGG) + 18 tRNA(UUA) + 12 tRNA(UUC) + 15 tRNA(UUG) + 22 tRNA(UUU) + 4 tRNA(ACG) + 5 tRNA(AGG) + 6 tRNA(AGU) + 4 tRNA(CCG) + tRNA(CGG) + 2 tRNA(GGA) + 2 tRNA(UGC) + 4 tRNA(UGU) + 3 tRNA(CGA) + YKL140W_peptide  (cytoplasm)
   Genes: Ribosome

11154. biosynthesis of YKL141W Peptide (YKL141W_translation)
   847 H2O + 449 ATP + 398 GTP + 5 Ala-tRNA(GCA) + 5 Ala-tRNA(GCC) + Ala-tRNA(GCG) + 7 Ala-tRNA(GCU) + 6 Arg-tRNA(AGA) + Arg-tRNA(CGU) + 3 Asn-tRNA(AAC) + 4 Asn-tRNA(AAU) + Asp-tRNA(GAU) + 3 Gln-tRNA(CAA) + 2 Gln-tRNA(CAG) + 6 Glu-tRNA(GAA) + 2 Gly-tRNA(GGC) + 8 Gly-tRNA(GGU) + 3 His-tRNA(CAC) + 2 His-tRNA(CAU) + 2 Ile-tRNA(AUA) + 2 Ile-tRNA(AUC) + 8 Ile-tRNA(AUU) + 2 Leu-tRNA(CUA) + 3 Leu-tRNA(CUC) + 5 Leu-tRNA(CUG) + 5 Leu-tRNA(CUU) + 10 Leu-tRNA(UUA) + 8 Leu-tRNA(UUG) + 3 Lys-tRNA(AAA) + 10 Lys-tRNA(AAG) + Met1-tRNA(AUG1) + 4 Met2-tRNA(AUG) + 4 Phe-tRNA(UUC) + 6 Phe-tRNA(UUU) + 3 Pro-tRNA(CCA) + Pro-tRNA(CCC) + Pro-tRNA(CCU) + Ser-tRNA(AGC) + 2 Ser-tRNA(UCA) + 5 Ser-tRNA(UCC) + 3 Ser-tRNA(UCG) + 7 Ser-tRNA(UCU) + 3 Thr-tRNA(ACA) + 7 Thr-tRNA(ACC) + 6 Thr-tRNA(ACU) + 4 Trp-tRNA(UGG) + 7 Tyr-tRNA(UAC) + 2 Tyr-tRNA(UAU) + 2 Val-tRNA(GUC) + 2 Val-tRNA(GUG) + 3 Val-tRNA(GUU) + 2 Arg-tRNA(AGG) + 4 Gly-tRNA(GGA) + Ser-tRNA(AGU) => 847 H+ + 847 phosphate + 449 ADP + 398 GDP + 3 tRNA(AAA) + 3 tRNA(AAC) + 10 tRNA(AAG) + 4 tRNA(AAU) + 3 tRNA(ACA) + 7 tRNA(ACC) + 6 tRNA(ACU) + 6 tRNA(AGA) + tRNA(AGC) + 2 tRNA(AUA) + 2 tRNA(AUC) + 4 tRNA(AUG) + tRNA(AUG1) + 8 tRNA(AUU) + 3 tRNA(CAA) + 3 tRNA(CAC) + 2 tRNA(CAG) + 2 tRNA(CAU) + 3 tRNA(CCA) + tRNA(CCC) + tRNA(CCU) + tRNA(CGU) + 2 tRNA(CUA) + 3 tRNA(CUC) + 5 tRNA(CUG) + 5 tRNA(CUU) + 6 tRNA(GAA) + tRNA(GAU) + 5 tRNA(GCA) + 5 tRNA(GCC) + tRNA(GCG) + 7 tRNA(GCU) + 2 tRNA(GGC) + 8 tRNA(GGU) + 2 tRNA(GUC) + 2 tRNA(GUG) + 3 tRNA(GUU) + 7 tRNA(UAC) + 2 tRNA(UAU) + 2 tRNA(UCA) + 5 tRNA(UCC) + 3 tRNA(UCG) + 7 tRNA(UCU) + 4 tRNA(UGG) + 10 tRNA(UUA) + 4 tRNA(UUC) + 8 tRNA(UUG) + 6 tRNA(UUU) + 2 tRNA(AGG) + tRNA(AGU) + 4 tRNA(GGA) + YKL141W_peptide  (cytoplasm)
   Genes: Ribosome

11155. biosynthesis of YKL146W Peptide (YKL146W_translation)
   2796 H2O + 1410 ATP + 1386 GTP + 13 Ala-tRNA(GCA) + 14 Ala-tRNA(GCC) + 15 Ala-tRNA(GCG) + 12 Ala-tRNA(GCU) + 11 Arg-tRNA(AGA) + 5 Arg-tRNA(CGU) + 24 Asn-tRNA(AAC) + 17 Asn-tRNA(AAU) + 10 Asp-tRNA(GAC) + 9 Asp-tRNA(GAU) + 7 Gln-tRNA(CAA) + 11 Gln-tRNA(CAG) + 18 Glu-tRNA(GAA) + 12 Glu-tRNA(GAG) + 14 Gly-tRNA(GGC) + 7 Gly-tRNA(GGG) + 16 Gly-tRNA(GGU) + 9 His-tRNA(CAC) + 9 His-tRNA(CAU) + 17 Ile-tRNA(AUA) + 15 Ile-tRNA(AUC) + 14 Ile-tRNA(AUU) + 13 Leu-tRNA(CUA) + 7 Leu-tRNA(CUC) + 8 Leu-tRNA(CUG) + 11 Leu-tRNA(CUU) + 13 Leu-tRNA(UUA) + 24 Leu-tRNA(UUG) + 21 Lys-tRNA(AAA) + 10 Lys-tRNA(AAG) + Met1-tRNA(AUG1) + 10 Met2-tRNA(AUG) + 17 Phe-tRNA(UUC) + 20 Phe-tRNA(UUU) + 9 Pro-tRNA(CCA) + 8 Pro-tRNA(CCC) + 8 Pro-tRNA(CCU) + 11 Ser-tRNA(AGC) + 16 Ser-tRNA(UCA) + 10 Ser-tRNA(UCC) + 11 Ser-tRNA(UCG) + 20 Ser-tRNA(UCU) + 8 Thr-tRNA(ACA) + 11 Thr-tRNA(ACC) + 11 Thr-tRNA(ACU) + 8 Trp-tRNA(UGG) + 9 Tyr-tRNA(UAC) + 14 Tyr-tRNA(UAU) + 11 Val-tRNA(GUA) + 8 Val-tRNA(GUC) + 11 Val-tRNA(GUG) + 13 Val-tRNA(GUU) + 5 Arg-tRNA(AGG) + 3 Arg-tRNA(CGC) + Arg-tRNA(CGG) + 2 Cys-tRNA(UGC) + 7 Cys-tRNA(UGU) + 13 Gly-tRNA(GGA) + 11 Pro-tRNA(CCG) + 10 Ser-tRNA(AGU) + 9 Thr-tRNA(ACG) => 2796 H+ + 2796 phosphate + 1410 ADP + 1386 GDP + 21 tRNA(AAA) + 24 tRNA(AAC) + 10 tRNA(AAG) + 17 tRNA(AAU) + 8 tRNA(ACA) + 11 tRNA(ACC) + 11 tRNA(ACU) + 11 tRNA(AGA) + 11 tRNA(AGC) + 17 tRNA(AUA) + 15 tRNA(AUC) + 10 tRNA(AUG) + tRNA(AUG1) + 14 tRNA(AUU) + 7 tRNA(CAA) + 9 tRNA(CAC) + 11 tRNA(CAG) + 9 tRNA(CAU) + 9 tRNA(CCA) + 8 tRNA(CCC) + 8 tRNA(CCU) + 5 tRNA(CGU) + 13 tRNA(CUA) + 7 tRNA(CUC) + 8 tRNA(CUG) + 11 tRNA(CUU) + 18 tRNA(GAA) + 10 tRNA(GAC) + 12 tRNA(GAG) + 9 tRNA(GAU) + 13 tRNA(GCA) + 14 tRNA(GCC) + 15 tRNA(GCG) + 12 tRNA(GCU) + 14 tRNA(GGC) + 7 tRNA(GGG) + 16 tRNA(GGU) + 11 tRNA(GUA) + 8 tRNA(GUC) + 11 tRNA(GUG) + 13 tRNA(GUU) + 9 tRNA(UAC) + 14 tRNA(UAU) + 16 tRNA(UCA) + 10 tRNA(UCC) + 11 tRNA(UCG) + 20 tRNA(UCU) + 8 tRNA(UGG) + 13 tRNA(UUA) + 17 tRNA(UUC) + 24 tRNA(UUG) + 20 tRNA(UUU) + 9 tRNA(ACG) + 5 tRNA(AGG) + 10 tRNA(AGU) + 11 tRNA(CCG) + 3 tRNA(CGC) + tRNA(CGG) + 13 tRNA(GGA) + 2 tRNA(UGC) + 7 tRNA(UGU) + YKL146W_peptide  (cytoplasm)
   Genes: Ribosome

11156. biosynthesis of YKL148C Peptide (YKL148C_translation)
   2793 H2O + 1511 ATP + 1282 GTP + 11 Ala-tRNA(GCA) + 19 Ala-tRNA(GCC) + 5 Ala-tRNA(GCG) + 26 Ala-tRNA(GCU) + 29 Arg-tRNA(AGA) + 5 Arg-tRNA(CGU) + 8 Asn-tRNA(AAC) + 15 Asn-tRNA(AAU) + 16 Asp-tRNA(GAC) + 20 Asp-tRNA(GAU) + 11 Gln-tRNA(CAA) + 8 Gln-tRNA(CAG) + 27 Glu-tRNA(GAA) + 11 Glu-tRNA(GAG) + 8 Gly-tRNA(GGC) + 3 Gly-tRNA(GGG) + 44 Gly-tRNA(GGU) + 13 His-tRNA(CAC) + 13 His-tRNA(CAU) + 4 Ile-tRNA(AUA) + 14 Ile-tRNA(AUC) + 13 Ile-tRNA(AUU) + 9 Leu-tRNA(CUA) + 3 Leu-tRNA(CUC) + 4 Leu-tRNA(CUG) + 6 Leu-tRNA(CUU) + 13 Leu-tRNA(UUA) + 16 Leu-tRNA(UUG) + 11 Lys-tRNA(AAA) + 23 Lys-tRNA(AAG) + Met1-tRNA(AUG1) + 14 Met2-tRNA(AUG) + 7 Phe-tRNA(UUC) + 12 Phe-tRNA(UUU) + 6 Pro-tRNA(CCA) + 6 Pro-tRNA(CCC) + 10 Pro-tRNA(CCU) + Ser-tRNA(AGC) + 7 Ser-tRNA(UCA) + 15 Ser-tRNA(UCC) + 4 Ser-tRNA(UCG) + 13 Ser-tRNA(UCU) + 11 Thr-tRNA(ACA) + 14 Thr-tRNA(ACC) + 15 Thr-tRNA(ACU) + 7 Trp-tRNA(UGG) + 12 Tyr-tRNA(UAC) + 9 Tyr-tRNA(UAU) + 6 Val-tRNA(GUA) + 10 Val-tRNA(GUC) + 5 Val-tRNA(GUG) + 19 Val-tRNA(GUU) + 3 Arg-tRNA(AGG) + Arg-tRNA(CGC) + Arg-tRNA(CGG) + 2 Cys-tRNA(UGC) + 9 Cys-tRNA(UGU) + 3 Gly-tRNA(GGA) + Pro-tRNA(CCG) + 8 Thr-tRNA(ACG) => 2793 H+ + 2793 phosphate + 1511 ADP + 1282 GDP + 11 tRNA(AAA) + 8 tRNA(AAC) + 23 tRNA(AAG) + 15 tRNA(AAU) + 11 tRNA(ACA) + 14 tRNA(ACC) + 15 tRNA(ACU) + 29 tRNA(AGA) + tRNA(AGC) + 4 tRNA(AUA) + 14 tRNA(AUC) + 14 tRNA(AUG) + tRNA(AUG1) + 13 tRNA(AUU) + 11 tRNA(CAA) + 13 tRNA(CAC) + 8 tRNA(CAG) + 13 tRNA(CAU) + 6 tRNA(CCA) + 6 tRNA(CCC) + 10 tRNA(CCU) + 5 tRNA(CGU) + 9 tRNA(CUA) + 3 tRNA(CUC) + 4 tRNA(CUG) + 6 tRNA(CUU) + 27 tRNA(GAA) + 16 tRNA(GAC) + 11 tRNA(GAG) + 20 tRNA(GAU) + 11 tRNA(GCA) + 19 tRNA(GCC) + 5 tRNA(GCG) + 26 tRNA(GCU) + 8 tRNA(GGC) + 3 tRNA(GGG) + 44 tRNA(GGU) + 6 tRNA(GUA) + 10 tRNA(GUC) + 5 tRNA(GUG) + 19 tRNA(GUU) + 12 tRNA(UAC) + 9 tRNA(UAU) + 7 tRNA(UCA) + 15 tRNA(UCC) + 4 tRNA(UCG) + 13 tRNA(UCU) + 7 tRNA(UGG) + 13 tRNA(UUA) + 7 tRNA(UUC) + 16 tRNA(UUG) + 12 tRNA(UUU) + 8 tRNA(ACG) + 3 tRNA(AGG) + tRNA(CCG) + tRNA(CGC) + tRNA(CGG) + 3 tRNA(GGA) + 2 tRNA(UGC) + 9 tRNA(UGU) + YKL148C_peptide  (cytoplasm)
   Genes: Ribosome

11157. biosynthesis of YKL152C Peptide (YKL152C_translation)
   1019 H2O + 523 ATP + 496 GTP + 8 Ala-tRNA(GCC) + 16 Ala-tRNA(GCU) + 12 Arg-tRNA(AGA) + 10 Asn-tRNA(AAC) + Asn-tRNA(AAU) + 11 Asp-tRNA(GAC) + 5 Asp-tRNA(GAU) + 8 Gln-tRNA(CAA) + 17 Glu-tRNA(GAA) + 15 Gly-tRNA(GGU) + 3 His-tRNA(CAC) + His-tRNA(CAU) + 5 Ile-tRNA(AUC) + 6 Ile-tRNA(AUU) + 5 Leu-tRNA(UUA) + 23 Leu-tRNA(UUG) + 3 Lys-tRNA(AAA) + 21 Lys-tRNA(AAG) + Met1-tRNA(AUG1) + Met2-tRNA(AUG) + 6 Phe-tRNA(UUC) + 14 Pro-tRNA(CCA) + Pro-tRNA(CCC) + Pro-tRNA(CCU) + 6 Ser-tRNA(UCC) + 8 Ser-tRNA(UCU) + 3 Thr-tRNA(ACC) + 5 Thr-tRNA(ACU) + 5 Trp-tRNA(UGG) + 9 Tyr-tRNA(UAC) + 8 Val-tRNA(GUC) + 8 Val-tRNA(GUU) + Ser-tRNA(AGU) => 1019 H+ + 1019 phosphate + 523 ADP + 496 GDP + 3 tRNA(AAA) + 10 tRNA(AAC) + 21 tRNA(AAG) + tRNA(AAU) + 3 tRNA(ACC) + 5 tRNA(ACU) + 12 tRNA(AGA) + 5 tRNA(AUC) + tRNA(AUG) + tRNA(AUG1) + 6 tRNA(AUU) + 8 tRNA(CAA) + 3 tRNA(CAC) + tRNA(CAU) + 14 tRNA(CCA) + tRNA(CCC) + tRNA(CCU) + 17 tRNA(GAA) + 11 tRNA(GAC) + 5 tRNA(GAU) + 8 tRNA(GCC) + 16 tRNA(GCU) + 15 tRNA(GGU) + 8 tRNA(GUC) + 8 tRNA(GUU) + 9 tRNA(UAC) + 6 tRNA(UCC) + 8 tRNA(UCU) + 5 tRNA(UGG) + 5 tRNA(UUA) + 6 tRNA(UUC) + 23 tRNA(UUG) + tRNA(AGU) + YKL152C_peptide  (cytoplasm)
   Genes: Ribosome

11158. YKL152C folding (YKL152C_folding_cytoplasm)
   YKL152C_peptide => YKL152C_folding  (cytoplasm)

11159. YKL152C Misfolding (YKL152C_misfolding_cytoplasm)
   YKL152C_folding => YKL152C_misfolding  (cytoplasm)

11160. YKL152C refolding (YKL152C_refolding_cytoplasm)
   YKL152C_misfolding => YKL152C_folding  (cytoplasm)

11161. YKL152C complex formation from its foldings (YKL152C_complex_formation_cytoplasm)
   4 YKL152C_folding => YKL152C_complex  (cytoplasm)

11162. YKL152C complex degradation_cytoplasm (YKL152C_complex_degradation_cytoplasm)
   YKL152C_complex => 4 YKL152C_subunit  (cytoplasm)

11163. degradation of YKL152C Peptide (YKL152C_subunit_degradation)
   321 H2O + 321 ATP + YKL152C_subunit => 321 H+ + 321 phosphate + 17 L-glutamate + 2 L-methionine + 24 L-alanine + 8 L-glutamine + 321 ADP + 16 L-aspartate + 15 L-glycine + 12 L-arginine + 11 L-asparagine + 15 L-serine + 4 L-histidine + 11 L-isoleucine + 16 L-proline + 8 L-threonine + 5 L-tryptophan + 9 L-tyrosine + 28 L-leucine + 24 L-lysine + 6 L-phenylalanine + 16 L-valine  (cytoplasm)
   Genes: Proteasome

11164. YKL152C Misfolding degradation (YKL152C_degradation_misfolding_cytoplasm)
   YKL152C_misfolding => YKL152C_subunit  (cytoplasm)

11165. biosynthesis of YKL165C Peptide (YKL165C_translation)
   3715 H2O + 1875 ATP + 1840 GTP + 16 Ala-tRNA(GCA) + 8 Ala-tRNA(GCC) + 6 Ala-tRNA(GCG) + 13 Ala-tRNA(GCU) + 20 Arg-tRNA(AGA) + 6 Arg-tRNA(CGU) + 18 Asn-tRNA(AAC) + 25 Asn-tRNA(AAU) + 16 Asp-tRNA(GAC) + 27 Asp-tRNA(GAU) + 19 Gln-tRNA(CAA) + 7 Gln-tRNA(CAG) + 22 Glu-tRNA(GAA) + 17 Glu-tRNA(GAG) + 3 Gly-tRNA(GGC) + 9 Gly-tRNA(GGG) + 24 Gly-tRNA(GGU) + 2 His-tRNA(CAC) + 24 His-tRNA(CAU) + 26 Ile-tRNA(AUA) + 20 Ile-tRNA(AUC) + 42 Ile-tRNA(AUU) + 15 Leu-tRNA(CUA) + 3 Leu-tRNA(CUC) + 7 Leu-tRNA(CUG) + 16 Leu-tRNA(CUU) + 33 Leu-tRNA(UUA) + 34 Leu-tRNA(UUG) + 29 Lys-tRNA(AAA) + 13 Lys-tRNA(AAG) + Met1-tRNA(AUG1) + 18 Met2-tRNA(AUG) + 28 Phe-tRNA(UUC) + 49 Phe-tRNA(UUU) + 14 Pro-tRNA(CCA) + 2 Pro-tRNA(CCC) + 14 Pro-tRNA(CCU) + 5 Ser-tRNA(AGC) + 24 Ser-tRNA(UCA) + 16 Ser-tRNA(UCC) + 3 Ser-tRNA(UCG) + 21 Ser-tRNA(UCU) + 17 Thr-tRNA(ACA) + 16 Thr-tRNA(ACC) + 16 Thr-tRNA(ACU) + 17 Trp-tRNA(UGG) + 21 Tyr-tRNA(UAC) + 24 Tyr-tRNA(UAU) + 15 Val-tRNA(GUA) + 14 Val-tRNA(GUC) + 7 Val-tRNA(GUG) + 18 Val-tRNA(GUU) + 4 Arg-tRNA(AGG) + 2 Cys-tRNA(UGC) + 3 Cys-tRNA(UGU) + 10 Gly-tRNA(GGA) + 4 Pro-tRNA(CCG) + 9 Ser-tRNA(AGU) + 7 Thr-tRNA(ACG) => 3715 H+ + 3715 phosphate + 1875 ADP + 1840 GDP + 29 tRNA(AAA) + 18 tRNA(AAC) + 13 tRNA(AAG) + 25 tRNA(AAU) + 17 tRNA(ACA) + 16 tRNA(ACC) + 16 tRNA(ACU) + 20 tRNA(AGA) + 5 tRNA(AGC) + 26 tRNA(AUA) + 20 tRNA(AUC) + 18 tRNA(AUG) + tRNA(AUG1) + 42 tRNA(AUU) + 19 tRNA(CAA) + 2 tRNA(CAC) + 7 tRNA(CAG) + 24 tRNA(CAU) + 14 tRNA(CCA) + 2 tRNA(CCC) + 14 tRNA(CCU) + 6 tRNA(CGU) + 15 tRNA(CUA) + 3 tRNA(CUC) + 7 tRNA(CUG) + 16 tRNA(CUU) + 22 tRNA(GAA) + 16 tRNA(GAC) + 17 tRNA(GAG) + 27 tRNA(GAU) + 16 tRNA(GCA) + 8 tRNA(GCC) + 6 tRNA(GCG) + 13 tRNA(GCU) + 3 tRNA(GGC) + 9 tRNA(GGG) + 24 tRNA(GGU) + 15 tRNA(GUA) + 14 tRNA(GUC) + 7 tRNA(GUG) + 18 tRNA(GUU) + 21 tRNA(UAC) + 24 tRNA(UAU) + 24 tRNA(UCA) + 16 tRNA(UCC) + 3 tRNA(UCG) + 21 tRNA(UCU) + 17 tRNA(UGG) + 33 tRNA(UUA) + 28 tRNA(UUC) + 34 tRNA(UUG) + 49 tRNA(UUU) + 7 tRNA(ACG) + 4 tRNA(AGG) + 9 tRNA(AGU) + 4 tRNA(CCG) + 10 tRNA(GGA) + 2 tRNA(UGC) + 3 tRNA(UGU) + YKL165C_peptide  (cytoplasm)
   Genes: Ribosome

11166. biosynthesis of YKL174C Peptide (YKL174C_translation)
   2594 H2O + 1356 ATP + 1238 GTP + 8 Ala-tRNA(GCA) + 7 Ala-tRNA(GCC) + 7 Ala-tRNA(GCG) + 11 Ala-tRNA(GCU) + 7 Arg-tRNA(AGA) + 4 Arg-tRNA(CGU) + 10 Asn-tRNA(AAC) + 22 Asn-tRNA(AAU) + 4 Asp-tRNA(GAC) + 23 Asp-tRNA(GAU) + 6 Gln-tRNA(CAA) + 4 Gln-tRNA(CAG) + 17 Glu-tRNA(GAA) + 15 Glu-tRNA(GAG) + 5 Gly-tRNA(GGC) + 5 Gly-tRNA(GGG) + 16 Gly-tRNA(GGU) + 5 His-tRNA(CAC) + 8 His-tRNA(CAU) + 17 Ile-tRNA(AUA) + 11 Ile-tRNA(AUC) + 27 Ile-tRNA(AUU) + 15 Leu-tRNA(CUA) + 6 Leu-tRNA(CUC) + 7 Leu-tRNA(CUG) + 10 Leu-tRNA(CUU) + 22 Leu-tRNA(UUA) + 18 Leu-tRNA(UUG) + 18 Lys-tRNA(AAA) + 8 Lys-tRNA(AAG) + Met1-tRNA(AUG1) + 16 Met2-tRNA(AUG) + 14 Phe-tRNA(UUC) + 30 Phe-tRNA(UUU) + 9 Pro-tRNA(CCA) + 5 Pro-tRNA(CCC) + 4 Pro-tRNA(CCU) + 3 Ser-tRNA(AGC) + 6 Ser-tRNA(UCA) + 5 Ser-tRNA(UCC) + 9 Ser-tRNA(UCG) + 17 Ser-tRNA(UCU) + 8 Thr-tRNA(ACA) + 7 Thr-tRNA(ACC) + 13 Thr-tRNA(ACU) + 9 Trp-tRNA(UGG) + 9 Tyr-tRNA(UAC) + 12 Tyr-tRNA(UAU) + 11 Val-tRNA(GUA) + 9 Val-tRNA(GUC) + 15 Val-tRNA(GUG) + 17 Val-tRNA(GUU) + 2 Arg-tRNA(AGG) + 3 Cys-tRNA(UGC) + 5 Cys-tRNA(UGU) + 8 Gly-tRNA(GGA) + 6 Pro-tRNA(CCG) + 14 Ser-tRNA(AGU) + 6 Thr-tRNA(ACG) + 2 Arg-tRNA(CGA) => 2594 H+ + 2594 phosphate + 1356 ADP + 1238 GDP + 18 tRNA(AAA) + 10 tRNA(AAC) + 8 tRNA(AAG) + 22 tRNA(AAU) + 8 tRNA(ACA) + 7 tRNA(ACC) + 13 tRNA(ACU) + 7 tRNA(AGA) + 3 tRNA(AGC) + 17 tRNA(AUA) + 11 tRNA(AUC) + 16 tRNA(AUG) + tRNA(AUG1) + 27 tRNA(AUU) + 6 tRNA(CAA) + 5 tRNA(CAC) + 4 tRNA(CAG) + 8 tRNA(CAU) + 9 tRNA(CCA) + 5 tRNA(CCC) + 4 tRNA(CCU) + 4 tRNA(CGU) + 15 tRNA(CUA) + 6 tRNA(CUC) + 7 tRNA(CUG) + 10 tRNA(CUU) + 17 tRNA(GAA) + 4 tRNA(GAC) + 15 tRNA(GAG) + 23 tRNA(GAU) + 8 tRNA(GCA) + 7 tRNA(GCC) + 7 tRNA(GCG) + 11 tRNA(GCU) + 5 tRNA(GGC) + 5 tRNA(GGG) + 16 tRNA(GGU) + 11 tRNA(GUA) + 9 tRNA(GUC) + 15 tRNA(GUG) + 17 tRNA(GUU) + 9 tRNA(UAC) + 12 tRNA(UAU) + 6 tRNA(UCA) + 5 tRNA(UCC) + 9 tRNA(UCG) + 17 tRNA(UCU) + 9 tRNA(UGG) + 22 tRNA(UUA) + 14 tRNA(UUC) + 18 tRNA(UUG) + 30 tRNA(UUU) + 6 tRNA(ACG) + 2 tRNA(AGG) + 14 tRNA(AGU) + 6 tRNA(CCG) + 8 tRNA(GGA) + 3 tRNA(UGC) + 5 tRNA(UGU) + 2 tRNA(CGA) + YKL174C_peptide  (cytoplasm)
   Genes: Ribosome

11167. YKL174C folding (YKL174C_folding_cytoplasm)
   YKL174C_peptide => YKL174C_folding  (cytoplasm)

11168. YKL174C Misfolding (YKL174C_misfolding_cytoplasm)
   YKL174C_folding => YKL174C_misfolding  (cytoplasm)

11169. YKL174C refolding (YKL174C_refolding_cytoplasm)
   YKL174C_misfolding => YKL174C_folding  (cytoplasm)

11170. YKL174C complex formation from its foldings (YKL174C_complex_formation_cytoplasm)
   YKL174C_folding => YKL174C_complex  (cytoplasm)

11171. YKL174C complex degradation_cytoplasm (YKL174C_complex_degradation_cytoplasm)
   YKL174C_complex => YKL174C_subunit  (cytoplasm)

11172. degradation of YKL174C Peptide (YKL174C_subunit_degradation)
   803 H2O + 803 ATP + YKL174C_subunit => 803 H+ + 803 phosphate + 32 L-glutamate + 17 L-methionine + 33 L-alanine + 10 L-glutamine + 803 ADP + 27 L-aspartate + 34 L-glycine + 15 L-arginine + 32 L-asparagine + 54 L-serine + 8 L-cysteine + 13 L-histidine + 55 L-isoleucine + 24 L-proline + 34 L-threonine + 9 L-tryptophan + 21 L-tyrosine + 78 L-leucine + 26 L-lysine + 44 L-phenylalanine + 52 L-valine  (cytoplasm)
   Genes: Proteasome

11173. YKL174C Misfolding degradation (YKL174C_degradation_misfolding_cytoplasm)
   YKL174C_misfolding => YKL174C_subunit  (cytoplasm)

11174. biosynthesis of YKL181W Peptide (YKL181W_translation)
   1985 H2O + 1129 ATP + 856 GTP + 7 Ala-tRNA(GCA) + 6 Ala-tRNA(GCC) + 2 Ala-tRNA(GCG) + 15 Ala-tRNA(GCU) + 9 Arg-tRNA(AGA) + 9 Arg-tRNA(CGU) + 8 Asn-tRNA(AAC) + 10 Asn-tRNA(AAU) + 15 Asp-tRNA(GAC) + 20 Asp-tRNA(GAU) + 14 Gln-tRNA(CAA) + Gln-tRNA(CAG) + 21 Glu-tRNA(GAA) + 6 Glu-tRNA(GAG) + 9 Gly-tRNA(GGC) + 4 Gly-tRNA(GGG) + 16 Gly-tRNA(GGU) + 4 His-tRNA(CAC) + 8 His-tRNA(CAU) + 3 Ile-tRNA(AUA) + 13 Ile-tRNA(AUC) + 21 Ile-tRNA(AUU) + 3 Leu-tRNA(CUA) + Leu-tRNA(CUC) + 6 Leu-tRNA(CUG) + 2 Leu-tRNA(CUU) + 8 Leu-tRNA(UUA) + 15 Leu-tRNA(UUG) + 12 Lys-tRNA(AAA) + 11 Lys-tRNA(AAG) + Met1-tRNA(AUG1) + 10 Met2-tRNA(AUG) + 3 Phe-tRNA(UUC) + 7 Phe-tRNA(UUU) + 9 Pro-tRNA(CCA) + 4 Pro-tRNA(CCU) + 2 Ser-tRNA(AGC) + 3 Ser-tRNA(UCA) + 5 Ser-tRNA(UCC) + Ser-tRNA(UCG) + 19 Ser-tRNA(UCU) + 8 Thr-tRNA(ACA) + Thr-tRNA(ACC) + 7 Thr-tRNA(ACU) + Trp-tRNA(UGG) + 2 Tyr-tRNA(UAC) + 8 Tyr-tRNA(UAU) + 2 Val-tRNA(GUA) + 9 Val-tRNA(GUC) + 4 Val-tRNA(GUG) + 17 Val-tRNA(GUU) + 6 Arg-tRNA(AGG) + 2 Arg-tRNA(CGC) + Cys-tRNA(UGC) + 7 Cys-tRNA(UGU) + 3 Gly-tRNA(GGA) + 2 Pro-tRNA(CCG) + 3 Ser-tRNA(AGU) + Thr-tRNA(ACG) => 1985 H+ + 1985 phosphate + 1129 ADP + 856 GDP + 12 tRNA(AAA) + 8 tRNA(AAC) + 11 tRNA(AAG) + 10 tRNA(AAU) + 8 tRNA(ACA) + tRNA(ACC) + 7 tRNA(ACU) + 9 tRNA(AGA) + 2 tRNA(AGC) + 3 tRNA(AUA) + 13 tRNA(AUC) + 10 tRNA(AUG) + tRNA(AUG1) + 21 tRNA(AUU) + 14 tRNA(CAA) + 4 tRNA(CAC) + tRNA(CAG) + 8 tRNA(CAU) + 9 tRNA(CCA) + 4 tRNA(CCU) + 9 tRNA(CGU) + 3 tRNA(CUA) + tRNA(CUC) + 6 tRNA(CUG) + 2 tRNA(CUU) + 21 tRNA(GAA) + 15 tRNA(GAC) + 6 tRNA(GAG) + 20 tRNA(GAU) + 7 tRNA(GCA) + 6 tRNA(GCC) + 2 tRNA(GCG) + 15 tRNA(GCU) + 9 tRNA(GGC) + 4 tRNA(GGG) + 16 tRNA(GGU) + 2 tRNA(GUA) + 9 tRNA(GUC) + 4 tRNA(GUG) + 17 tRNA(GUU) + 2 tRNA(UAC) + 8 tRNA(UAU) + 3 tRNA(UCA) + 5 tRNA(UCC) + tRNA(UCG) + 19 tRNA(UCU) + tRNA(UGG) + 8 tRNA(UUA) + 3 tRNA(UUC) + 15 tRNA(UUG) + 7 tRNA(UUU) + tRNA(ACG) + 6 tRNA(AGG) + 3 tRNA(AGU) + 2 tRNA(CCG) + 2 tRNA(CGC) + 3 tRNA(GGA) + tRNA(UGC) + 7 tRNA(UGU) + YKL181W_peptide  (cytoplasm)
   Genes: Ribosome

11175. YKL181W folding (YKL181W_folding_cytoplasm)
   YKL181W_peptide => YKL181W_folding  (cytoplasm)

11176. YKL181W Misfolding (YKL181W_misfolding_cytoplasm)
   YKL181W_folding => YKL181W_misfolding  (cytoplasm)

11177. YKL181W refolding (YKL181W_refolding_cytoplasm)
   YKL181W_misfolding => YKL181W_folding  (cytoplasm)

11178. YKL181W Misfolding degradation (YKL181W_degradation_misfolding_cytoplasm)
   YKL181W_misfolding => YKL181W_subunit  (cytoplasm)

11179. biosynthesis of YKL182W Peptide (YKL182W_translation)
   8828 H2O + 4724 ATP + 4104 GTP + 20 Ala-tRNA(GCA) + 30 Ala-tRNA(GCC) + 3 Ala-tRNA(GCG) + 75 Ala-tRNA(GCU) + 51 Arg-tRNA(AGA) + 13 Arg-tRNA(CGU) + 60 Asn-tRNA(AAC) + 38 Asn-tRNA(AAU) + 46 Asp-tRNA(GAC) + 68 Asp-tRNA(GAU) + 66 Gln-tRNA(CAA) + 6 Gln-tRNA(CAG) + 108 Glu-tRNA(GAA) + 28 Glu-tRNA(GAG) + 16 Gly-tRNA(GGC) + 2 Gly-tRNA(GGG) + 104 Gly-tRNA(GGU) + 20 His-tRNA(CAC) + 19 His-tRNA(CAU) + 13 Ile-tRNA(AUA) + 45 Ile-tRNA(AUC) + 78 Ile-tRNA(AUU) + 25 Leu-tRNA(CUA) + Leu-tRNA(CUC) + 5 Leu-tRNA(CUG) + 10 Leu-tRNA(CUU) + 56 Leu-tRNA(UUA) + 82 Leu-tRNA(UUG) + 68 Lys-tRNA(AAA) + 71 Lys-tRNA(AAG) + Met1-tRNA(AUG1) + 41 Met2-tRNA(AUG) + 67 Phe-tRNA(UUC) + 45 Phe-tRNA(UUU) + 74 Pro-tRNA(CCA) + 5 Pro-tRNA(CCC) + 30 Pro-tRNA(CCU) + 9 Ser-tRNA(AGC) + 23 Ser-tRNA(UCA) + 38 Ser-tRNA(UCC) + 8 Ser-tRNA(UCG) + 58 Ser-tRNA(UCU) + 25 Thr-tRNA(ACA) + 30 Thr-tRNA(ACC) + 72 Thr-tRNA(ACU) + 23 Trp-tRNA(UGG) + 37 Tyr-tRNA(UAC) + 25 Tyr-tRNA(UAU) + 18 Val-tRNA(GUA) + 45 Val-tRNA(GUC) + 13 Val-tRNA(GUG) + 86 Val-tRNA(GUU) + 6 Arg-tRNA(AGG) + 3 Arg-tRNA(CGC) + 3 Cys-tRNA(UGC) + 12 Cys-tRNA(UGU) + 12 Gly-tRNA(GGA) + 11 Ser-tRNA(AGU) + 4 Thr-tRNA(ACG) => 8828 H+ + 8828 phosphate + 4724 ADP + 4104 GDP + 68 tRNA(AAA) + 60 tRNA(AAC) + 71 tRNA(AAG) + 38 tRNA(AAU) + 25 tRNA(ACA) + 30 tRNA(ACC) + 72 tRNA(ACU) + 51 tRNA(AGA) + 9 tRNA(AGC) + 13 tRNA(AUA) + 45 tRNA(AUC) + 41 tRNA(AUG) + tRNA(AUG1) + 78 tRNA(AUU) + 66 tRNA(CAA) + 20 tRNA(CAC) + 6 tRNA(CAG) + 19 tRNA(CAU) + 74 tRNA(CCA) + 5 tRNA(CCC) + 30 tRNA(CCU) + 13 tRNA(CGU) + 25 tRNA(CUA) + tRNA(CUC) + 5 tRNA(CUG) + 10 tRNA(CUU) + 108 tRNA(GAA) + 46 tRNA(GAC) + 28 tRNA(GAG) + 68 tRNA(GAU) + 20 tRNA(GCA) + 30 tRNA(GCC) + 3 tRNA(GCG) + 75 tRNA(GCU) + 16 tRNA(GGC) + 2 tRNA(GGG) + 104 tRNA(GGU) + 18 tRNA(GUA) + 45 tRNA(GUC) + 13 tRNA(GUG) + 86 tRNA(GUU) + 37 tRNA(UAC) + 25 tRNA(UAU) + 23 tRNA(UCA) + 38 tRNA(UCC) + 8 tRNA(UCG) + 58 tRNA(UCU) + 23 tRNA(UGG) + 56 tRNA(UUA) + 67 tRNA(UUC) + 82 tRNA(UUG) + 45 tRNA(UUU) + 4 tRNA(ACG) + 6 tRNA(AGG) + 11 tRNA(AGU) + 3 tRNA(CGC) + 12 tRNA(GGA) + 3 tRNA(UGC) + 12 tRNA(UGU) + YKL182W_peptide  (cytoplasm)
   Genes: Ribosome

11180. YKL182W folding (YKL182W_folding_cytoplasm)
   YKL182W_peptide => YKL182W_folding  (cytoplasm)

11181. YKL182W Misfolding (YKL182W_misfolding_cytoplasm)
   YKL182W_folding => YKL182W_misfolding  (cytoplasm)

11182. YKL182W refolding (YKL182W_refolding_cytoplasm)
   YKL182W_misfolding => YKL182W_folding  (cytoplasm)

11183. YKL182W_YPL231W complex formation from its foldings (YKL182W_YPL231W_complex_formation_cytoplasm)
   6 YKL182W_folding + 6 YPL231W_folding => YKL182W YPL231W complex  (cytoplasm)

11184. YKL182W_YPL231W complex degradation_cytoplasm (YKL182W_YPL231W_complex_degradation_cytoplasm)
   YKL182W YPL231W complex => 6 YKL182W_subunit + 6 YPL231W_subunit  (cytoplasm)

11185. degradation of YKL182W Peptide (YKL182W_subunit_degradation)
   2666 H2O + 2666 ATP + YKL182W_subunit => 2666 H+ + 2666 phosphate + 136 L-glutamate + 42 L-methionine + 128 L-alanine + 72 L-glutamine + 2666 ADP + 114 L-aspartate + 134 L-glycine + 73 L-arginine + 98 L-asparagine + 147 L-serine + 15 L-cysteine + 39 L-histidine + 136 L-isoleucine + 109 L-proline + 131 L-threonine + 23 L-tryptophan + 62 L-tyrosine + 179 L-leucine + 139 L-lysine + 112 L-phenylalanine + 162 L-valine  (cytoplasm)
   Genes: Proteasome

11186. degradation of YPL231W Peptide (YPL231W_subunit_degradation)
   2453 H2O + 2453 ATP + YPL231W_subunit => 2453 H+ + 2453 phosphate + 163 L-glutamate + 44 L-methionine + 182 L-alanine + 73 L-glutamine + 2453 ADP + 95 L-aspartate + 139 L-glycine + 66 L-arginine + 74 L-asparagine + 139 L-serine + 10 L-cysteine + 30 L-histidine + 114 L-isoleucine + 80 L-proline + 107 L-threonine + 19 L-tryptophan + 56 L-tyrosine + 157 L-leucine + 143 L-lysine + 68 L-phenylalanine + 128 L-valine  (cytoplasm)
   Genes: Proteasome

11187. YKL182W Misfolding degradation (YKL182W_degradation_misfolding_cytoplasm)
   YKL182W_misfolding => YKL182W_subunit  (cytoplasm)

11188. biosynthesis of YKL184W Peptide (YKL184W_translation)
   2096 H2O + 1162 ATP + 934 GTP + 7 Ala-tRNA(GCA) + 5 Ala-tRNA(GCC) + 8 Ala-tRNA(GCG) + 15 Ala-tRNA(GCU) + 13 Arg-tRNA(AGA) + 2 Arg-tRNA(CGU) + 12 Asn-tRNA(AAC) + 14 Asn-tRNA(AAU) + 10 Asp-tRNA(GAC) + 20 Asp-tRNA(GAU) + 10 Gln-tRNA(CAA) + 2 Gln-tRNA(CAG) + 19 Glu-tRNA(GAA) + 13 Glu-tRNA(GAG) + 6 Gly-tRNA(GGC) + 2 Gly-tRNA(GGG) + 13 Gly-tRNA(GGU) + 2 His-tRNA(CAC) + 10 His-tRNA(CAU) + 7 Ile-tRNA(AUA) + 5 Ile-tRNA(AUC) + 12 Ile-tRNA(AUU) + 5 Leu-tRNA(CUA) + 3 Leu-tRNA(CUC) + 4 Leu-tRNA(CUG) + 6 Leu-tRNA(CUU) + 13 Leu-tRNA(UUA) + 15 Leu-tRNA(UUG) + 16 Lys-tRNA(AAA) + 15 Lys-tRNA(AAG) + Met1-tRNA(AUG1) + 6 Met2-tRNA(AUG) + 10 Phe-tRNA(UUC) + 16 Phe-tRNA(UUU) + 3 Pro-tRNA(CCA) + 4 Pro-tRNA(CCC) + 9 Pro-tRNA(CCU) + Ser-tRNA(AGC) + 5 Ser-tRNA(UCA) + 6 Ser-tRNA(UCC) + 4 Ser-tRNA(UCG) + 15 Ser-tRNA(UCU) + 5 Thr-tRNA(ACA) + 6 Thr-tRNA(ACC) + 12 Thr-tRNA(ACU) + 3 Trp-tRNA(UGG) + 10 Tyr-tRNA(UAC) + 10 Tyr-tRNA(UAU) + 12 Val-tRNA(GUA) + 5 Val-tRNA(GUC) + 4 Val-tRNA(GUG) + 11 Val-tRNA(GUU) + 3 Cys-tRNA(UGC) + 8 Cys-tRNA(UGU) + 4 Gly-tRNA(GGA) + 2 Pro-tRNA(CCG) + 2 Ser-tRNA(AGU) + 4 Thr-tRNA(ACG) + Arg-tRNA(CGA) => 2096 H+ + 2096 phosphate + 1162 ADP + 934 GDP + 16 tRNA(AAA) + 12 tRNA(AAC) + 15 tRNA(AAG) + 14 tRNA(AAU) + 5 tRNA(ACA) + 6 tRNA(ACC) + 12 tRNA(ACU) + 13 tRNA(AGA) + tRNA(AGC) + 7 tRNA(AUA) + 5 tRNA(AUC) + 6 tRNA(AUG) + tRNA(AUG1) + 12 tRNA(AUU) + 10 tRNA(CAA) + 2 tRNA(CAC) + 2 tRNA(CAG) + 10 tRNA(CAU) + 3 tRNA(CCA) + 4 tRNA(CCC) + 9 tRNA(CCU) + 2 tRNA(CGU) + 5 tRNA(CUA) + 3 tRNA(CUC) + 4 tRNA(CUG) + 6 tRNA(CUU) + 19 tRNA(GAA) + 10 tRNA(GAC) + 13 tRNA(GAG) + 20 tRNA(GAU) + 7 tRNA(GCA) + 5 tRNA(GCC) + 8 tRNA(GCG) + 15 tRNA(GCU) + 6 tRNA(GGC) + 2 tRNA(GGG) + 13 tRNA(GGU) + 12 tRNA(GUA) + 5 tRNA(GUC) + 4 tRNA(GUG) + 11 tRNA(GUU) + 10 tRNA(UAC) + 10 tRNA(UAU) + 5 tRNA(UCA) + 6 tRNA(UCC) + 4 tRNA(UCG) + 15 tRNA(UCU) + 3 tRNA(UGG) + 13 tRNA(UUA) + 10 tRNA(UUC) + 15 tRNA(UUG) + 16 tRNA(UUU) + 4 tRNA(ACG) + 2 tRNA(AGU) + 2 tRNA(CCG) + 4 tRNA(GGA) + 3 tRNA(UGC) + 8 tRNA(UGU) + tRNA(CGA) + YKL184W_peptide  (cytoplasm)
   Genes: Ribosome

11189. YKL184W folding (YKL184W_folding_cytoplasm)
   YKL184W_peptide => YKL184W_folding  (cytoplasm)

11190. YKL184W Misfolding (YKL184W_misfolding_cytoplasm)
   YKL184W_folding => YKL184W_misfolding  (cytoplasm)

11191. YKL184W refolding (YKL184W_refolding_cytoplasm)
   YKL184W_misfolding => YKL184W_folding  (cytoplasm)

11192. YKL184W complex formation from its foldings (YKL184W_complex_formation_cytoplasm)
   YKL184W_folding => YKL184W_complex  (cytoplasm)

11193. YKL184W complex degradation_cytoplasm (YKL184W_complex_degradation_cytoplasm)
   YKL184W_complex => YKL184W_subunit  (cytoplasm)

11194. degradation of YKL184W Peptide (YKL184W_subunit_degradation)
   605 H2O + 605 ATP + YKL184W_subunit => 605 H+ + 605 phosphate + 32 L-glutamate + 7 L-methionine + 35 L-alanine + 12 L-glutamine + 605 ADP + 30 L-aspartate + 25 L-glycine + 16 L-arginine + 26 L-asparagine + 33 L-serine + 11 L-cysteine + 12 L-histidine + 24 L-isoleucine + 18 L-proline + 27 L-threonine + 3 L-tryptophan + 20 L-tyrosine + 46 L-leucine + 31 L-lysine + 26 L-phenylalanine + 32 L-valine  (cytoplasm)
   Genes: Proteasome

11195. YKL184W Misfolding degradation (YKL184W_degradation_misfolding_cytoplasm)
   YKL184W_misfolding => YKL184W_subunit  (cytoplasm)

11196. biosynthesis of YKL188C Peptide (YKL188C_translation)
   3414 H2O + 1706 ATP + 1708 GTP + 20 Ala-tRNA(GCA) + 7 Ala-tRNA(GCC) + 3 Ala-tRNA(GCG) + 15 Ala-tRNA(GCU) + 21 Arg-tRNA(AGA) + 7 Arg-tRNA(CGU) + 17 Asn-tRNA(AAC) + 40 Asn-tRNA(AAU) + 6 Asp-tRNA(GAC) + 38 Asp-tRNA(GAU) + 19 Gln-tRNA(CAA) + 12 Gln-tRNA(CAG) + 46 Glu-tRNA(GAA) + 10 Glu-tRNA(GAG) + 7 Gly-tRNA(GGC) + 8 Gly-tRNA(GGG) + 10 Gly-tRNA(GGU) + 4 His-tRNA(CAC) + 12 His-tRNA(CAU) + 18 Ile-tRNA(AUA) + 13 Ile-tRNA(AUC) + 28 Ile-tRNA(AUU) + 20 Leu-tRNA(CUA) + 4 Leu-tRNA(CUC) + 16 Leu-tRNA(CUG) + 14 Leu-tRNA(CUU) + 36 Leu-tRNA(UUA) + 24 Leu-tRNA(UUG) + 40 Lys-tRNA(AAA) + 27 Lys-tRNA(AAG) + Met1-tRNA(AUG1) + 13 Met2-tRNA(AUG) + 12 Phe-tRNA(UUC) + 24 Phe-tRNA(UUU) + 10 Pro-tRNA(CCA) + 6 Pro-tRNA(CCC) + 4 Pro-tRNA(CCU) + 7 Ser-tRNA(AGC) + 27 Ser-tRNA(UCA) + 11 Ser-tRNA(UCC) + 6 Ser-tRNA(UCG) + 16 Ser-tRNA(UCU) + 19 Thr-tRNA(ACA) + 3 Thr-tRNA(ACC) + 18 Thr-tRNA(ACU) + 7 Trp-tRNA(UGG) + 10 Tyr-tRNA(UAC) + 14 Tyr-tRNA(UAU) + 9 Val-tRNA(GUA) + 7 Val-tRNA(GUC) + 8 Val-tRNA(GUG) + 10 Val-tRNA(GUU) + 16 Arg-tRNA(AGG) + Arg-tRNA(CGC) + Arg-tRNA(CGG) + 6 Cys-tRNA(UGC) + 5 Cys-tRNA(UGU) + 10 Gly-tRNA(GGA) + 7 Pro-tRNA(CCG) + 14 Ser-tRNA(AGU) + 7 Thr-tRNA(ACG) + 2 Arg-tRNA(CGA) => 3414 H+ + 3414 phosphate + 1706 ADP + 1708 GDP + 40 tRNA(AAA) + 17 tRNA(AAC) + 27 tRNA(AAG) + 40 tRNA(AAU) + 19 tRNA(ACA) + 3 tRNA(ACC) + 18 tRNA(ACU) + 21 tRNA(AGA) + 7 tRNA(AGC) + 18 tRNA(AUA) + 13 tRNA(AUC) + 13 tRNA(AUG) + tRNA(AUG1) + 28 tRNA(AUU) + 19 tRNA(CAA) + 4 tRNA(CAC) + 12 tRNA(CAG) + 12 tRNA(CAU) + 10 tRNA(CCA) + 6 tRNA(CCC) + 4 tRNA(CCU) + 7 tRNA(CGU) + 20 tRNA(CUA) + 4 tRNA(CUC) + 16 tRNA(CUG) + 14 tRNA(CUU) + 46 tRNA(GAA) + 6 tRNA(GAC) + 10 tRNA(GAG) + 38 tRNA(GAU) + 20 tRNA(GCA) + 7 tRNA(GCC) + 3 tRNA(GCG) + 15 tRNA(GCU) + 7 tRNA(GGC) + 8 tRNA(GGG) + 10 tRNA(GGU) + 9 tRNA(GUA) + 7 tRNA(GUC) + 8 tRNA(GUG) + 10 tRNA(GUU) + 10 tRNA(UAC) + 14 tRNA(UAU) + 27 tRNA(UCA) + 11 tRNA(UCC) + 6 tRNA(UCG) + 16 tRNA(UCU) + 7 tRNA(UGG) + 36 tRNA(UUA) + 12 tRNA(UUC) + 24 tRNA(UUG) + 24 tRNA(UUU) + 7 tRNA(ACG) + 16 tRNA(AGG) + 14 tRNA(AGU) + 7 tRNA(CCG) + tRNA(CGC) + tRNA(CGG) + 10 tRNA(GGA) + 6 tRNA(UGC) + 5 tRNA(UGU) + 2 tRNA(CGA) + YKL188C_peptide  (cytoplasm)
   Genes: Ribosome

11197. biosynthesis of YKL192C Peptide (YKL192C_translation)
   558 H2O + 306 ATP + 252 GTP + 4 Ala-tRNA(GCA) + Ala-tRNA(GCC) + 2 Ala-tRNA(GCG) + 3 Ala-tRNA(GCU) + 3 Arg-tRNA(AGA) + Arg-tRNA(CGU) + 6 Asn-tRNA(AAC) + Asn-tRNA(AAU) + 4 Asp-tRNA(GAC) + 8 Asp-tRNA(GAU) + 4 Gln-tRNA(CAA) + Gln-tRNA(CAG) + 5 Glu-tRNA(GAA) + 2 Glu-tRNA(GAG) + Gly-tRNA(GGC) + Gly-tRNA(GGG) + Gly-tRNA(GGU) + His-tRNA(CAC) + 2 Ile-tRNA(AUA) + 4 Ile-tRNA(AUC) + 5 Ile-tRNA(AUU) + 2 Leu-tRNA(CUC) + Leu-tRNA(CUG) + 5 Leu-tRNA(UUG) + 2 Lys-tRNA(AAA) + 4 Lys-tRNA(AAG) + Met1-tRNA(AUG1) + 2 Met2-tRNA(AUG) + 5 Phe-tRNA(UUU) + 2 Pro-tRNA(CCC) + 2 Pro-tRNA(CCU) + 2 Ser-tRNA(AGC) + 7 Ser-tRNA(UCC) + 5 Ser-tRNA(UCU) + 2 Thr-tRNA(ACC) + 2 Thr-tRNA(ACU) + Tyr-tRNA(UAC) + 2 Tyr-tRNA(UAU) + Val-tRNA(GUA) + 3 Val-tRNA(GUC) + 2 Val-tRNA(GUG) + 5 Val-tRNA(GUU) + Arg-tRNA(AGG) + 3 Arg-tRNA(CGC) + Cys-tRNA(UGC) + Ser-tRNA(AGU) + Thr-tRNA(ACG) => 558 H+ + 558 phosphate + 306 ADP + 252 GDP + 2 tRNA(AAA) + 6 tRNA(AAC) + 4 tRNA(AAG) + tRNA(AAU) + 2 tRNA(ACC) + 2 tRNA(ACU) + 3 tRNA(AGA) + 2 tRNA(AGC) + 2 tRNA(AUA) + 4 tRNA(AUC) + 2 tRNA(AUG) + tRNA(AUG1) + 5 tRNA(AUU) + 4 tRNA(CAA) + tRNA(CAC) + tRNA(CAG) + 2 tRNA(CCC) + 2 tRNA(CCU) + tRNA(CGU) + 2 tRNA(CUC) + tRNA(CUG) + 5 tRNA(GAA) + 4 tRNA(GAC) + 2 tRNA(GAG) + 8 tRNA(GAU) + 4 tRNA(GCA) + tRNA(GCC) + 2 tRNA(GCG) + 3 tRNA(GCU) + tRNA(GGC) + tRNA(GGG) + tRNA(GGU) + tRNA(GUA) + 3 tRNA(GUC) + 2 tRNA(GUG) + 5 tRNA(GUU) + tRNA(UAC) + 2 tRNA(UAU) + 7 tRNA(UCC) + 5 tRNA(UCU) + 5 tRNA(UUG) + 5 tRNA(UUU) + tRNA(ACG) + tRNA(AGG) + tRNA(AGU) + 3 tRNA(CGC) + tRNA(UGC) + YKL192C_peptide  (cytoplasm)
   Genes: Ribosome

11198. biosynthesis of YKL194C Peptide (YKL194C_translation)
   1898 H2O + 972 ATP + 926 GTP + 2 Ala-tRNA(GCA) + 4 Ala-tRNA(GCC) + 2 Ala-tRNA(GCG) + 12 Ala-tRNA(GCU) + 10 Arg-tRNA(AGA) + 4 Arg-tRNA(CGU) + 12 Asn-tRNA(AAC) + 17 Asn-tRNA(AAU) + 11 Asp-tRNA(GAC) + 17 Asp-tRNA(GAU) + 12 Gln-tRNA(CAA) + 7 Gln-tRNA(CAG) + 22 Glu-tRNA(GAA) + 9 Glu-tRNA(GAG) + 3 Gly-tRNA(GGC) + Gly-tRNA(GGG) + 13 Gly-tRNA(GGU) + 2 His-tRNA(CAC) + 10 His-tRNA(CAU) + 7 Ile-tRNA(AUA) + 7 Ile-tRNA(AUC) + 15 Ile-tRNA(AUU) + 7 Leu-tRNA(CUA) + 3 Leu-tRNA(CUC) + 6 Leu-tRNA(CUG) + 7 Leu-tRNA(CUU) + 9 Leu-tRNA(UUA) + 10 Leu-tRNA(UUG) + 23 Lys-tRNA(AAA) + 18 Lys-tRNA(AAG) + Met1-tRNA(AUG1) + 13 Met2-tRNA(AUG) + 16 Phe-tRNA(UUC) + 15 Phe-tRNA(UUU) + 8 Pro-tRNA(CCA) + 4 Pro-tRNA(CCC) + 7 Pro-tRNA(CCU) + Ser-tRNA(AGC) + 3 Ser-tRNA(UCA) + 4 Ser-tRNA(UCC) + 6 Ser-tRNA(UCG) + 13 Ser-tRNA(UCU) + 4 Thr-tRNA(ACA) + 11 Thr-tRNA(ACU) + 10 Trp-tRNA(UGG) + 8 Tyr-tRNA(UAC) + 7 Tyr-tRNA(UAU) + 6 Val-tRNA(GUA) + 2 Val-tRNA(GUC) + 5 Val-tRNA(GUG) + 7 Val-tRNA(GUU) + 5 Arg-tRNA(AGG) + 3 Arg-tRNA(CGC) + 3 Cys-tRNA(UGC) + 2 Cys-tRNA(UGU) + 5 Gly-tRNA(GGA) + 4 Pro-tRNA(CCG) + Ser-tRNA(AGU) + 5 Thr-tRNA(ACG) + Arg-tRNA(CGA) => 1898 H+ + 1898 phosphate + 972 ADP + 926 GDP + 23 tRNA(AAA) + 12 tRNA(AAC) + 18 tRNA(AAG) + 17 tRNA(AAU) + 4 tRNA(ACA) + 11 tRNA(ACU) + 10 tRNA(AGA) + tRNA(AGC) + 7 tRNA(AUA) + 7 tRNA(AUC) + 13 tRNA(AUG) + tRNA(AUG1) + 15 tRNA(AUU) + 12 tRNA(CAA) + 2 tRNA(CAC) + 7 tRNA(CAG) + 10 tRNA(CAU) + 8 tRNA(CCA) + 4 tRNA(CCC) + 7 tRNA(CCU) + 4 tRNA(CGU) + 7 tRNA(CUA) + 3 tRNA(CUC) + 6 tRNA(CUG) + 7 tRNA(CUU) + 22 tRNA(GAA) + 11 tRNA(GAC) + 9 tRNA(GAG) + 17 tRNA(GAU) + 2 tRNA(GCA) + 4 tRNA(GCC) + 2 tRNA(GCG) + 12 tRNA(GCU) + 3 tRNA(GGC) + tRNA(GGG) + 13 tRNA(GGU) + 6 tRNA(GUA) + 2 tRNA(GUC) + 5 tRNA(GUG) + 7 tRNA(GUU) + 8 tRNA(UAC) + 7 tRNA(UAU) + 3 tRNA(UCA) + 4 tRNA(UCC) + 6 tRNA(UCG) + 13 tRNA(UCU) + 10 tRNA(UGG) + 9 tRNA(UUA) + 16 tRNA(UUC) + 10 tRNA(UUG) + 15 tRNA(UUU) + 5 tRNA(ACG) + 5 tRNA(AGG) + tRNA(AGU) + 4 tRNA(CCG) + 3 tRNA(CGC) + 5 tRNA(GGA) + 3 tRNA(UGC) + 2 tRNA(UGU) + tRNA(CGA) + YKL194C_peptide  (cytoplasm)
   Genes: Ribosome

11199. biosynthesis of YKL211C Peptide (YKL211C_translation)
   1959 H2O + 989 ATP + 970 GTP + 6 Ala-tRNA(GCA) + 9 Ala-tRNA(GCC) + Ala-tRNA(GCG) + 16 Ala-tRNA(GCU) + 6 Arg-tRNA(AGA) + 4 Arg-tRNA(CGU) + 14 Asn-tRNA(AAC) + 9 Asn-tRNA(AAU) + 12 Asp-tRNA(GAC) + 11 Asp-tRNA(GAU) + 8 Gln-tRNA(CAA) + 6 Gln-tRNA(CAG) + 23 Glu-tRNA(GAA) + 10 Glu-tRNA(GAG) + 5 Gly-tRNA(GGC) + 2 Gly-tRNA(GGG) + 16 Gly-tRNA(GGU) + 6 His-tRNA(CAC) + 9 His-tRNA(CAU) + 3 Ile-tRNA(AUA) + 11 Ile-tRNA(AUC) + 19 Ile-tRNA(AUU) + 10 Leu-tRNA(CUA) + 2 Leu-tRNA(CUC) + 3 Leu-tRNA(CUG) + 6 Leu-tRNA(CUU) + 12 Leu-tRNA(UUA) + 14 Leu-tRNA(UUG) + 19 Lys-tRNA(AAA) + 15 Lys-tRNA(AAG) + Met1-tRNA(AUG1) + 7 Met2-tRNA(AUG) + 6 Phe-tRNA(UUC) + 11 Phe-tRNA(UUU) + 10 Pro-tRNA(CCA) + 4 Pro-tRNA(CCC) + 7 Pro-tRNA(CCU) + 3 Ser-tRNA(AGC) + 8 Ser-tRNA(UCA) + 9 Ser-tRNA(UCC) + 5 Ser-tRNA(UCG) + 10 Ser-tRNA(UCU) + 6 Thr-tRNA(ACA) + 10 Thr-tRNA(ACC) + 5 Thr-tRNA(ACU) + 3 Trp-tRNA(UGG) + 13 Tyr-tRNA(UAC) + 3 Tyr-tRNA(UAU) + 9 Val-tRNA(GUA) + 9 Val-tRNA(GUC) + 11 Val-tRNA(GUG) + 12 Val-tRNA(GUU) + 6 Arg-tRNA(AGG) + 2 Arg-tRNA(CGG) + 4 Cys-tRNA(UGC) + 5 Cys-tRNA(UGU) + 9 Gly-tRNA(GGA) + 3 Pro-tRNA(CCG) + 4 Ser-tRNA(AGU) + 2 Thr-tRNA(ACG) => 1959 H+ + 1959 phosphate + 989 ADP + 970 GDP + 19 tRNA(AAA) + 14 tRNA(AAC) + 15 tRNA(AAG) + 9 tRNA(AAU) + 6 tRNA(ACA) + 10 tRNA(ACC) + 5 tRNA(ACU) + 6 tRNA(AGA) + 3 tRNA(AGC) + 3 tRNA(AUA) + 11 tRNA(AUC) + 7 tRNA(AUG) + tRNA(AUG1) + 19 tRNA(AUU) + 8 tRNA(CAA) + 6 tRNA(CAC) + 6 tRNA(CAG) + 9 tRNA(CAU) + 10 tRNA(CCA) + 4 tRNA(CCC) + 7 tRNA(CCU) + 4 tRNA(CGU) + 10 tRNA(CUA) + 2 tRNA(CUC) + 3 tRNA(CUG) + 6 tRNA(CUU) + 23 tRNA(GAA) + 12 tRNA(GAC) + 10 tRNA(GAG) + 11 tRNA(GAU) + 6 tRNA(GCA) + 9 tRNA(GCC) + tRNA(GCG) + 16 tRNA(GCU) + 5 tRNA(GGC) + 2 tRNA(GGG) + 16 tRNA(GGU) + 9 tRNA(GUA) + 9 tRNA(GUC) + 11 tRNA(GUG) + 12 tRNA(GUU) + 13 tRNA(UAC) + 3 tRNA(UAU) + 8 tRNA(UCA) + 9 tRNA(UCC) + 5 tRNA(UCG) + 10 tRNA(UCU) + 3 tRNA(UGG) + 12 tRNA(UUA) + 6 tRNA(UUC) + 14 tRNA(UUG) + 11 tRNA(UUU) + 2 tRNA(ACG) + 6 tRNA(AGG) + 4 tRNA(AGU) + 3 tRNA(CCG) + 2 tRNA(CGG) + 9 tRNA(GGA) + 4 tRNA(UGC) + 5 tRNA(UGU) + YKL211C_peptide  (cytoplasm)
   Genes: Ribosome

11200. YKL211C folding (YKL211C_folding_cytoplasm)
   YKL211C_peptide => YKL211C_folding  (cytoplasm)